AGORA2 Streptococcus mutans NLML5: Methionine and cysteine metabolism
Organism: Streptococcus mutans NLML5
25 reactions and 31 genes.

reaction | equation | compartment | EC | gene rule | PMID
O-Acetyl-L-homoserine acetate-lyase | O-Acetyl-L-homoserine + Reduced thioredoxin + thiosulfate(2-) ⇌ Acetate + H+ + L-homocysteine + Sulfite + Oxidized thioredoxin | cytosol | 2.5.1.49 | SMU70_RS01710 or WP_002286895.1 | -
cysteine synthase (Thiosulfate) | O-Acetyl-L-serine + Reduced thioredoxin + thiosulfate(2-) ⇌ Acetate + L-cysteine + H+ + Sulfite + Oxidized thioredoxin | cytosol | 2.5.1.47 | SMU70_RS05440 | -
Cysteine Desulfhydrase | L-cysteine + H2O → Hydrogen sulfide + Ammonium + Pyruvate | cytosol | 4.4.1.1 | WP_032528194.1 or SMU70_RS06870 | -
O-acetylhomoserine (thiol)-lyase | O-Acetyl-L-homoserine + Hydrogen sulfide → Acetate + H+ + L-homocysteine | cytosol | 2.5.1.49 | 857128.3.1528.peg | -
Adenosylhomocysteinase | S-Adenosyl-L-homocysteine + H2O ⇌ Adenosine + L-homocysteine | cytosol | 3.3.1.1 | I6L88_RS00675 | -
Cystathionine Beta-Synthase | L-homocysteine + L-serine → L-cystathionine + H2O | cytosol | 4.2.1.22 | 857128.3.759_5.peg | -
cystathionine b-lyase | L-cystathionine + H2O → L-homocysteine + Ammonium + Pyruvate | cytosol | 4.4.1.8 | 857128.3.470_18.peg | -
homocysteine S-methyltransferase | S-Adenosyl-L-methionine + L-homocysteine → S-Adenosyl-L-homocysteine + H+ + L-methionine | cytosol | 2.1.1.10 | 857128.3.1249.peg | -
Methyltransferase | 5 Methyltetrahydropteroyltri L glutamate + S-Adenosyl-L-homocysteine + H+ ⇌ S-Adenosyl-L-methionine + Tetrahydropteroyltri L glutamate | cytosol | 2.1.1.- | SMU70_RS07440 or SMU70_RS01370 or WP_002266236.1 | -
S-adenosyl-L-methionine:S-adenosyl-L-methionine 3-amino-3-carboxypropyltransferase | 3 S-Adenosyl-L-methionine ⇌ 3 5-Methylthioadenosine + 4 H+ + Nicotianamine | cytosol | - | SMU70_RS05440 | -
S-adenosylhomocysteine nucleosidase reversible | S-Adenosyl-L-homocysteine + H2O ⇌ Adenine + S-Ribosyl-L-homocysteine | cytosol | 3.2.2.9 | SMU70_RS03405 and SMU70_RS03405 | -
S-ribosylhomocysteine cleavage enzyme | S-Ribosyl-L-homocysteine → 4,5-dihydroxy-2,3-pentanedione + L-homocysteine | cytosol | 4.4.1.21 | SMU70_RS05345 | -
Homocysteine Methyltransferase | L-homocysteine + S-Methyl-L-methionine → H+ + 2 L-methionine | cytosol | 2.1.1.10 | SMU70_RS03050 or WP_002286716.1 | -
Methionine Adenosyltransferase | ATP + H2O + L-methionine → S-Adenosyl-L-methionine + phosphate + Diphosphate | cytosol | 2.5.1.6 | SMU70_RS06710 | -
L-methionine-S-oxide reductase, reversible | L-Methionine Sulfoxide + Reduced thioredoxin ⇌ H2O + L-methionine + Oxidized thioredoxin | cytosol | 1.8.4.13, 1.8.4.14 | SMU70_RS04245 | -
5 methyltetrahydropteroyltriglutamate homocysteine S methyltransferase | 5 Methyltetrahydropteroyltri L glutamate + L-homocysteine → L-methionine + Tetrahydropteroyltri L glutamate | cytosol | 2.1.1.14 | 857128.3.1595_18.peg or 857128.3.355_18.peg | -
3-sulfolactate bisulfite-lyase | 3-Sulfolactate ⇌ H+ + Pyruvate + Sulfite | cytosol | - | WP_002262786.1 or SMU70_RS04325 | -
O-succinylhomoserine lyase reversible | L-cysteine + O-Succinyl-L-homoserine ⇌ L-cystathionine + H+ + Succinate | cytosol | 4.2.99.9 | WP_002265957.1 or SMU70_RS05040 | -
cysteine synthase | O-Acetyl-L-serine + Hydrogen sulfide → Acetate + L-cysteine + H+ | cytosol | 2.5.1.47 | 857128.3.759_5.peg | -
O-Acetyl-L-homoserine succinate-lyase (adding cysteine) | O-Acetyl-L-homoserine + L-cysteine → Acetate + L-cystathionine + H+ | cytosol | 2.5.1.48 | 857128.3.840.peg | -
O-succinylhomoserine lyase (H2S), irreversible | Hydrogen sulfide + O-Succinyl-L-homoserine → H+ + L-homocysteine + Succinate | cytosol | 4.2.99.9 | SMU70_RS01710 | -
homoserine O-succinyltransferase | L-homoserine + Succinyl-CoA → CoA + O-Succinyl-L-homoserine | cytosol | 2.3.1.46 | 857128.3.462.peg | -
O-succinylhomoserine lyase (elimination) | H2O + O-Succinyl-L-homoserine → 2-Oxobutanoate + H+ + Ammonium + Succinate | cytosol | - | SMU70_RS05040 or WP_002265957.1 | -
3-Mercaptolactate:NAD+ Oxidoreductase | 3-Mercaptolactate + NAD+ ⇌ H+ + 3-mercaptopyruvate + NADH | cytosol | 1.1.1.27 | I6L88_RS03870 or SMU70_RS07740 | -
Serine acetyltransferase (EC 2.3.1.30) | Acetyl-CoA + L-serine → O-Acetyl-L-serine + CoA | cytosol | 2.3.1.30 | 857128.3.1738_1.peg or 857128.3.1835_3.peg | -

Genes: SMU70_RS07440, SMU70_RS01370, WP_002266236.1, I6L88_RS00675, SMU70_RS03405, 857128.3.1528.peg, SMU70_RS01710, WP_002286895.1, SMU70_RS05440, WP_032528194.1, SMU70_RS06870, 857128.3.759_5.peg, 857128.3.470_18.peg, 857128.3.1249.peg, SMU70_RS03050, WP_002286716.1, 857128.3.462.peg, I6L88_RS03870, SMU70_RS07740, SMU70_RS06710, 857128.3.840.peg, SMU70_RS04245, 857128.3.1595_18.peg, 857128.3.355_18.peg, SMU70_RS05345, 857128.3.1738_1.peg, 857128.3.1835_3.peg, WP_002265957.1, SMU70_RS05040, WP_002262786.1, SMU70_RS04325